Citric Acid Cycle in an organism or community that the file does not name
Subsystem of iECSP_1301 (pascalaldo/bigg_models_data), a genome-scale metabolic model of an organism or community that the file does not name. It holds 14 reactions and 21 genes.

1. fumarate reductase, EC 1.3.99.1
   2-Demethylmenaquinol 8 + Fumarate => Succinate + 2-Demethylmenaquinone 8  (cytosol)
   Genes: ECSP_5253 and ECSP_5254 and ECSP_5255 and ECSP_5256

2. succinyl-CoA synthetase (ADP-forming), EC 6.2.1.5
   CoA + ATP + Succinate <=> ADP + Succinyl-CoA + Phosphate  (cytosol)
   Genes: ECSP_0770 and ECSP_0771

3. fumarase, EC 4.2.1.2
   H2O + Fumarate <=> L-Malate  (cytosol)
   Genes: ECSP_2176 or ECSP_2175

4. malate dehydrogenase, EC 1.1.1.299, 1.1.1.37
   NAD+ + L-Malate <=> NADH + Oxaloacetate + H+  (cytosol)
   Genes: ECSP_4205

5. citrate synthase, EC 2.3.3.1, 2.3.3.16, 2.3.3.3
   H2O + Oxaloacetate + Acetyl-CoA => CoA + H+ + Citrate  (cytosol)
   Genes: ECSP_0762

6. aconitase (half-reaction A, Citrate hydro-lyase), EC 4.2.1.3
   Citrate <=> H2O + cis-Aconitate  (cytosol)
   Genes: ECSP_0119 or ECSP_1796

7. aconitase (half-reaction B, Isocitrate hydro-lyase), EC 4.2.1.3
   H2O + cis-Aconitate <=> Isocitrate  (cytosol)
   Genes: ECSP_0119 or ECSP_1796

8. isocitrate dehydrogenase (NADP), EC 1.1.1.42
   Isocitrate + NADP+ <=> 2-Oxoglutarate + CO2 + NADPH  (cytosol)
   Genes: ECSP_1516

9. 2-Oxogluterate dehydrogenase, EC 1.2.1.52, 1.2.4.2, 1.8.1.4
   CoA + 2-Oxoglutarate + NAD+ => CO2 + NADH + Succinyl-CoA  (cytosol)
   Genes: ECSP_0117 and ECSP_0768 and ECSP_0769

10. Citrate lyase, EC 4.1.3.6
   Citrate => Acetate + Oxaloacetate  (cytosol)
   Genes: (ECSP_0669 and ECSP_0670 and ECSP_0671) and ECSP_0668

11. malate oxidase, EC 1.1.5.4
   O2 + L-Malate <=> Oxaloacetate + Hydrogen peroxide  (cytosol)

12. Malate dehydrogenase (ubiquinone 8 as acceptor)
   Ubiquinone-8 + L-Malate => Ubiquinol-8 + Oxaloacetate  (cytosol)
   Genes: ECSP_3089

13. Malate dehydrogenase (menaquinone 8 as acceptor)
   L-Malate + Menaquinone 8 => Menaquinol 8 + Oxaloacetate  (cytosol)
   Genes: ECSP_3089

14. fumarate reductase
   Menaquinol 8 + Fumarate => Succinate + Menaquinone 8  (cytosol)
   Genes: ECSP_5253 and ECSP_5254 and ECSP_5255 and ECSP_5256